Pathway: Metabolic pathways - Campylobacter gracilis (part 2 of 5)
KEGG pathway cgra01100
Organism: Campylobacter gracilis (Prokaryotes > Bacteria > Campylobacterota > Campylobacter)
The steps and any description are KEGG's general ones. This genome's genes are matched to them by orthology.

[Threonine biosynthesis, aspartate => homoserine => threonine (module M00018, complete in this genome)]
3) L-Aspartate 4-semialdehyde <=> L-Homoserine. L-Homoserine + NAD+ <=> L-Aspartate 4-semialdehyde + NADH + H+ (R01773, EC 1.1.1.3). Catalysed by homoserine dehydrogenase: hom (CGRAC_0341). Alternatively: L-Homoserine + NADP+ <=> L-Aspartate 4-semialdehyde + NADPH + H+ (R01775, EC 1.1.1.3). Catalysed by homoserine dehydrogenase: hom.
4) L-Homoserine <=> O-Phospho-L-homoserine. ATP + L-Homoserine <=> ADP + O-Phospho-L-homoserine (R01771, EC 2.7.1.39). Catalysed by homoserine kinase: thrB (CGRAC_0649).
5) O-Phospho-L-homoserine <=> L-Threonine. O-Phospho-L-homoserine + H2O <=> L-Threonine + Orthophosphate (R01466, EC 4.2.3.1). Catalysed by threonine synthase: CGRAC_0192, thrC (CGRAC_0910).

[Ornithine biosynthesis, glutamate => ornithine (module M00028, complete in this genome)]
1) L-Glutamate <=> N-Acetyl-L-glutamate. Acetyl-CoA + L-Glutamate <=> CoA + N-Acetyl-L-glutamate (R00259, EC 2.3.1.1). Catalysed by amino-acid N-acetyltransferase: CGRAC_1313; glutamate N-acetyltransferase / amino-acid N-acetyltransferase: argJ (CGRAC_1690).
2) N-Acetyl-L-glutamate <=> N-Acetyl-L-glutamate 5-phosphate. ATP + N-Acetyl-L-glutamate <=> ADP + N-Acetyl-L-glutamate 5-phosphate (R02649, EC 2.7.2.8). Catalysed by acetylglutamate kinase: argB (CGRAC_0911).
3) N-Acetyl-L-glutamate 5-phosphate <=> N-Acetyl-L-glutamate 5-semialdehyde. N-Acetyl-L-glutamate 5-semialdehyde + Orthophosphate + NADP+ <=> N-Acetyl-L-glutamate 5-phosphate + NADPH + H+ (R03443, EC 1.2.1.38). Catalysed by N-acetyl-gamma-glutamyl-phosphate reductase: argC (CGRAC_0422).
4) N-Acetyl-L-glutamate 5-semialdehyde <=> N-Acetylornithine. N-Acetylornithine + 2-Oxoglutarate <=> N-Acetyl-L-glutamate 5-semialdehyde + L-Glutamate (R02283, EC 2.6.1.11). Catalysed by acetylornithine/N-succinyldiaminopimelate aminotransferase: argD.
5) N-Acetylornithine <=> L-Ornithine. N-Acetylornithine + L-Glutamate <=> L-Ornithine + N-Acetyl-L-glutamate (R02282, EC 2.3.1.35). Catalysed by glutamate N-acetyltransferase / amino-acid N-acetyltransferase: argJ.

[Guanine ribonucleotide biosynthesis, IMP => GDP,GTP (module M00050, complete in this genome)]
1) IMP <=> Xanthosine 5'-phosphate. IMP + NAD+ + H2O <=> Xanthosine 5'-phosphate + NADH + H+ (R01130, EC 1.1.1.205). Catalysed by IMP dehydrogenase: guaB (CGRAC_0669).
2) Xanthosine 5'-phosphate <=> GMP. ATP + Xanthosine 5'-phosphate + Ammonia <=> AMP + Diphosphate + GMP (R01230, EC 6.3.5.2). Catalysed by GMP synthase (glutamine-hydrolysing): guaA (CGRAC_0455). Alternatively: ATP + Xanthosine 5'-phosphate + L-Glutamine + H2O <=> AMP + Diphosphate + GMP + L-Glutamate (R01231, EC 6.3.5.2). Catalysed by GMP synthase (glutamine-hydrolysing): guaA.
3) GMP <=> GDP. ATP + GMP <=> ADP + GDP (R00332, EC 2.7.4.8). Catalysed by guanylate kinase: gmk (CGRAC_0843).
4) GDP <=> GTP. ATP + GDP <=> ADP + GTP (R00330, EC 2.7.4.6). Catalysed by nucleoside-diphosphate kinase: ndk.

[Pyrimidine ribonucleotide biosynthesis, UMP => UDP/UTP,CDP/CTP (module M00052, complete in this genome)]
1) UMP <=> UDP. ATP + UMP <=> ADP + UDP (R00158, EC 2.7.4.22). Catalysed by uridylate kinase: pyrH (CGRAC_0712).
2) UDP <=> UTP. ATP + UDP <=> ADP + UTP (R00156, EC 2.7.4.6). Catalysed by nucleoside-diphosphate kinase: ndk.
3) UTP <=> CTP. ATP + UTP + Ammonia <=> ADP + Orthophosphate + CTP (R00571, EC 6.3.4.2). Catalysed by CTP synthase: pyrG (CGRAC_2111). Alternatively: ATP + UTP + L-Glutamine + H2O <=> ADP + Orthophosphate + CTP + L-Glutamate (R00573, EC 6.3.4.2). Catalysed by CTP synthase: pyrG.
4) CTP <=> CDP. ATP + CDP <=> ADP + CTP (R00570, EC 2.7.4.6). Catalysed by nucleoside-diphosphate kinase: ndk.

[Coenzyme A biosynthesis, pantothenate => CoA (module M00120, complete in this genome)]
1) Pantothenate <=> D-4'-Phosphopantothenate. ATP + Pantothenate <=> ADP + D-4'-Phosphopantothenate (R03018, EC 2.7.1.33). Catalysed by type III pantothenate kinase: coaX (CGRAC_1862).
2) D-4'-Phosphopantothenate <=> (R)-4'-Phosphopantothenoyl-L-cysteine. CTP + D-4'-Phosphopantothenate + L-Cysteine <=> CMP + Diphosphate + (R)-4'-Phosphopantothenoyl-L-cysteine (R04231, EC 6.3.2.5). Catalysed by phosphopantothenoylcysteine decarboxylase / phosphopantothenate---cysteine ligase: dfp (CGRAC_1433).
3) (R)-4'-Phosphopantothenoyl-L-cysteine <=> Pantetheine 4'-phosphate. (R)-4'-Phosphopantothenoyl-L-cysteine <=> Pantetheine 4'-phosphate + CO2 (R03269, EC 4.1.1.36). Catalysed by phosphopantothenoylcysteine decarboxylase / phosphopantothenate---cysteine ligase: dfp.
4) Pantetheine 4'-phosphate <=> Dephospho-CoA. ATP + Pantetheine 4'-phosphate <=> Diphosphate + Dephospho-CoA (R03035, EC 2.7.7.3). Catalysed by pantetheine-phosphate adenylyltransferase: coaD (CGRAC_1115).
5) Dephospho-CoA <=> CoA. ATP + Dephospho-CoA <=> ADP + CoA (R00130, EC 2.7.1.24). Catalysed by dephospho-CoA kinase: coaE (CGRAC_0161).

[Molybdenum cofactor biosynthesis, GTP => molybdenum cofactor (module M00880, complete in this genome)]
1) GTP <=> (8S)-3',8-Cyclo-7,8-dihydroguanosine 5'-triphosphate. GTP + S-Adenosyl-L-methionine + Reduced acceptor <=> (8S)-3',8-Cyclo-7,8-dihydroguanosine 5'-triphosphate + 5'-Deoxyadenosine + L-Methionine + Acceptor (R09394, EC 4.1.99.22). Catalysed by GTP 3',8-cyclase: moaA (CGRAC_0328).
2) (8S)-3',8-Cyclo-7,8-dihydroguanosine 5'-triphosphate <=> Precursor Z. (8S)-3',8-Cyclo-7,8-dihydroguanosine 5'-triphosphate + H2O <=> Precursor Z + Diphosphate (R11372, EC 4.6.1.17). Catalysed by cyclic pyranopterin monophosphate synthase: moaC (CGRAC_0033).
3) Precursor Z <=> Molybdopterin. Precursor Z + 2 Thiocarboxy-[sulfur-carrier protein] <=> Molybdopterin + 2 Sulfur-carrier protein (R09395, EC 2.8.1.12). Catalysed by molybdopterin synthase catalytic subunit: moaE (CGRAC_0516).
4) Molybdopterin <=> Adenylated molybdopterin. ATP + Molybdopterin <=> Diphosphate + Adenylated molybdopterin (R09726, EC 2.7.7.75). Catalysed by molybdopterin adenylyltransferase: mogA (CGRAC_1009).
5) Adenylated molybdopterin <=> Molybdoenzyme molybdenum cofactor. Adenylated molybdopterin + Molybdate <=> Molybdoenzyme molybdenum cofactor + AMP + H2O (R09735, EC 2.10.1.1). Catalysed by molybdopterin molybdotransferase: moeA1 (CGRAC_1118), moeA2 (CGRAC_2052).

[Menaquinone biosynthesis, modified futalosine pathway (module M00931, complete in this genome)]
1) Chorismate <=> 3-[(1-Carboxyvinyl)oxy]benzoate. Chorismate <=> 3-[(1-Carboxyvinyl)oxy]benzoate + H2O (R10666, EC 4.2.1.151). Catalysed by chorismate dehydratase: mqnA2 (CGRAC_0297).
2) 3-[(1-Carboxyvinyl)oxy]benzoate <=> 6-Amino-6-deoxyfutalosine. S-Adenosyl-L-methionine + 3-[(1-Carboxyvinyl)oxy]benzoate + H2O <=> 6-Amino-6-deoxyfutalosine + L-Methionine + HCO3- (R10667, EC 2.5.1.120). Catalysed by aminodeoxyfutalosine synthase: CGRAC_1021.
3) 6-Amino-6-deoxyfutalosine <=> Dehypoxanthine futalosine. 6-Amino-6-deoxyfutalosine + H2O <=> Dehypoxanthine futalosine + Adenine (R10668, EC 3.2.2.30). Catalysed by adenosylhomocysteine/aminodeoxyfutalosine nucleosidase: pfs (CGRAC_0395).
4) Dehypoxanthine futalosine <=> Cyclic dehypoxanthine futalosine. Dehypoxanthine futalosine + S-Adenosyl-L-methionine <=> Cyclic dehypoxanthine futalosine + 5'-Deoxyadenosine + L-Methionine (R08588, EC 1.21.98.1). Catalysed by cyclic dehypoxanthinyl futalosine synthase: mqnC (CGRAC_1205).
5) Cyclic dehypoxanthine futalosine <=> 1,4-Dihydroxy-6-naphthoate. Cyclic dehypoxanthine futalosine <=> 1,4-Dihydroxy-6-naphthoate + Glycerone (R08589, EC 4.1.99.29). Catalysed by 5,8-dihydroxy-2-naphthoate synthase: mqnD (CGRAC_0089).

[Adenine ribonucleotide biosynthesis, IMP => ADP,ATP (module M00049, complete in this genome)]
1) IMP <=> N6-(1,2-Dicarboxyethyl)-AMP. GTP + IMP + L-Aspartate <=> GDP + Orthophosphate + N6-(1,2-Dicarboxyethyl)-AMP (R01135, EC 6.3.4.4). Catalysed by adenylosuccinate synthase: purA (CGRAC_0356).
2) N6-(1,2-Dicarboxyethyl)-AMP <=> AMP. N6-(1,2-Dicarboxyethyl)-AMP <=> Fumarate + AMP (R01083, EC 4.3.2.2). Catalysed by adenylosuccinate lyase: purB (CGRAC_0050).
3) AMP <=> ADP. ATP + AMP <=> 2 ADP (R00127, EC 2.7.4.3). Catalysed by adenylate kinase: adk (CGRAC_0993).
4) ADP <=> ATP. ATP + NDP <=> ADP + Nucleoside triphosphate (R00331, EC 2.7.4.6). Catalysed by nucleoside-diphosphate kinase: ndk.

[CMP-KDO biosynthesis, ribulose-5P => CMP-KDO (module M00063, complete in this genome)]
1) D-Ribulose 5-phosphate <=> D-Arabinose 5-phosphate. D-Arabinose 5-phosphate <=> D-Ribulose 5-phosphate (R01530, EC 5.3.1.13). Catalysed by arabinose-5-phosphate isomerase: kpsF (CGRAC_0058).
2) D-Arabinose 5-phosphate <=> 3-Deoxy-D-manno-octulosonate 8-phosphate. 3-Deoxy-D-manno-octulosonate 8-phosphate + Orthophosphate <=> Phosphoenolpyruvate + D-Arabinose 5-phosphate + H2O (R03254, EC 2.5.1.55). Catalysed by 2-dehydro-3-deoxyphosphooctonate aldolase (KDO 8-P synthase): kdsA (CGRAC_1751).
3) 3-Deoxy-D-manno-octulosonate 8-phosphate <=> 3-Deoxy-D-manno-octulosonate. 3-Deoxy-D-manno-octulosonate 8-phosphate + H2O <=> 3-Deoxy-D-manno-octulosonate + Orthophosphate (R03350, EC 3.1.3.45). Catalysed by 3-deoxy-D-manno-octulosonate 8-phosphate phosphatase (KDO 8-P phosphatase): kdsC (CGRAC_1317).
4) 3-Deoxy-D-manno-octulosonate <=> CMP-3-deoxy-D-manno-octulosonate. CTP + 3-Deoxy-D-manno-octulosonate <=> Diphosphate + CMP-3-deoxy-D-manno-octulosonate (R03351, EC 2.7.7.38). Catalysed by 3-deoxy-manno-octulosonate cytidylyltransferase (CMP-KDO synthetase): kdsB (CGRAC_0909).

[C1-unit interconversion, prokaryotes (module M00140, complete in this genome)]
1) Tetrahydrofolate <=> 5,10-Methylenetetrahydrofolate. 5,10-Methylenetetrahydrofolate + Glycine + H2O <=> Tetrahydrofolate + L-Serine (R00945, EC 2.1.2.1). Catalysed by glycine hydroxymethyltransferase: glyA (CGRAC_1853).
2) 5,10-Methylenetetrahydrofolate <=> 5,10-Methenyltetrahydrofolate. 5,10-Methylenetetrahydrofolate + NADP+ <=> 5,10-Methenyltetrahydrofolate + NADPH (R01220, EC 1.5.1.5). Catalysed by methylenetetrahydrofolate dehydrogenase (NADP+) / methenyltetrahydrofolate cyclohydrolase: folD (CGRAC_1102).
3) 5,10-Methenyltetrahydrofolate <=> 10-Formyltetrahydrofolate. 5,10-Methenyltetrahydrofolate + H2O <=> 10-Formyltetrahydrofolate + H+ (R01655, EC 3.5.4.9). Catalysed by methylenetetrahydrofolate dehydrogenase (NADP+) / methenyltetrahydrofolate cyclohydrolase: folD.
4) 10-Formyltetrahydrofolate <=> Tetrahydrofolate. Tetrahydrofolate + Formate + ATP <=> ADP + Orthophosphate + 10-Formyltetrahydrofolate (R00943, EC 6.3.4.3). Catalysed by formate--tetrahydrofolate ligase: fhs (CGRAC_0682).

[Leucine biosynthesis, 2-oxoisovalerate => 2-oxoisocaproate (module M00432, complete in this genome)]
1) 3-Methyl-2-oxobutanoic acid + Acetyl-CoA <=> alpha-Isopropylmalate. alpha-Isopropylmalate + CoA <=> Acetyl-CoA + 3-Methyl-2-oxobutanoic acid + H2O (R01213, EC 2.3.3.13). Catalysed by 2-isopropylmalate synthase: CGRAC_1097, leuA (CGRAC_1479).
2) alpha-Isopropylmalate => (2R,3S)-3-Isopropylmalate. alpha-Isopropylmalate <=> 2-Isopropylmaleate + H2O (R03968, EC 4.2.1.33). Catalysed by 3-isopropylmalate/(R)-2-methylmalate dehydratase large subunit: leuC (CGRAC_2123); 3-isopropylmalate/(R)-2-methylmalate dehydratase small subunit: leuD (CGRAC_1339). Then: (2R,3S)-3-Isopropylmalate <=> 2-Isopropylmaleate + H2O (R04001, EC 4.2.1.33). Catalysed by 3-isopropylmalate/(R)-2-methylmalate dehydratase large subunit: leuC; 3-isopropylmalate/(R)-2-methylmalate dehydratase small subunit: leuD.
3) (2R,3S)-3-Isopropylmalate <=> 4-Methyl-2-oxopentanoate. (2R,3S)-3-Isopropylmalate + NAD+ <=> (2S)-2-Isopropyl-3-oxosuccinate + NADH + H+ (R04426, EC 1.1.1.85). Catalysed by 3-isopropylmalate dehydrogenase: leuB (CGRAC_1338). Then: 4-Methyl-2-oxopentanoate + CO2 <=> (2S)-2-Isopropyl-3-oxosuccinate (R01652). Non-enzymatic.

[Fatty acid biosynthesis, initiation (module M00082, complete in this genome)]
1) Acetyl-CoA <=> Malonyl-CoA. ATP + Acetyl-CoA + HCO3- <=> ADP + Orthophosphate + Malonyl-CoA (R00742, EC 6.4.1.2). Catalysed by acetyl-CoA carboxylase, biotin carboxylase subunit: accC (CGRAC_0111); acetyl-CoA carboxylase carboxyl transferase subunit alpha: accA (CGRAC_1533); acetyl-CoA carboxylase carboxyl transferase subunit beta: accD (CGRAC_0637); acetyl-CoA carboxylase biotin carboxyl carrier protein: accB (CGRAC_0110).
2) Malonyl-CoA <=> Malonyl-[acyl-carrier protein]. Malonyl-CoA + Acyl-carrier protein <=> CoA + Malonyl-[acyl-carrier protein] (R01626, EC 2.3.1.39). Catalysed by [acyl-carrier-protein] S-malonyltransferase: fabD (CGRAC_0394).
3) From the substrate of step 1: Acetyl-CoA <=> Acetyl-[acyl-carrier protein]. Reaction R01624. No gene is listed for this step.
4) Acetyl-[acyl-carrier protein] + Malonyl-[acyl-carrier protein] <=> Acetoacetyl-[acp]. Reaction R04355 (fabF), as in step 1 of module M00083.
- Alternative to steps 3-4: Acetyl-CoA + Malonyl-[acyl-carrier protein] <=> Acetoacetyl-[acp]. Acetyl-CoA + Malonyl-[acyl-carrier protein] <=> Acetoacetyl-[acp] + CoA + CO2 (R10707, EC 2.3.1.180). Catalysed by 3-oxoacyl-[acyl-carrier-protein] synthase III: fabH (CGRAC_1838).

[Serine biosynthesis, glycerate-3P => serine (module M00020, complete in this genome)]
1) 3-Phospho-D-glycerate <=> 3-Phosphonooxypyruvate. 3-Phospho-D-glycerate + NAD+ <=> 3-Phosphonooxypyruvate + NADH + H+ (R01513, EC 1.1.1.95). Catalysed by D-3-phosphoglycerate dehydrogenase / 2-oxoglutarate reductase: serA (CGRAC_1697).
2) 3-Phosphonooxypyruvate <=> O-Phospho-L-serine. O-Phospho-L-serine + 2-Oxoglutarate <=> 3-Phosphonooxypyruvate + L-Glutamate (R04173, EC 2.6.1.52). Catalysed by phosphoserine aminotransferase: serC (CGRAC_0439).
3) O-Phospho-L-serine <=> L-Serine. O-Phospho-L-serine + H2O <=> L-Serine + Orthophosphate (R00582, EC 3.1.3.3). Catalysed by phosphoserine phosphatase: serB (CGRAC_0424).

[Phosphatidylethanolamine (PE) biosynthesis, PA => PS => PE (module M00093, complete in this genome)]
1) Phosphatidate <=> CDP-diacylglycerol. CTP + Phosphatidate <=> Diphosphate + CDP-diacylglycerol (R01799, EC 2.7.7.41). Catalysed by phosphatidate cytidylyltransferase: cdsA (CGRAC_2126).
2) CDP-diacylglycerol <=> Phosphatidylserine. CDP-diacylglycerol + L-Serine <=> CMP + Phosphatidylserine (R01800, EC 2.7.8.8). Catalysed by CDP-diacylglycerol---serine O-phosphatidyltransferase: pssA (CGRAC_1480).
3) Phosphatidylserine <=> Phosphatidylethanolamine. Phosphatidylserine <=> Phosphatidylethanolamine + CO2 (R02055, EC 4.1.1.65). Catalysed by phosphatidylserine decarboxylase: psd (CGRAC_0769).

[Arginine biosynthesis, ornithine => arginine (module M00844, complete in this genome)]
1) Carbamoyl phosphate + L-Ornithine <=> L-Citrulline. Carbamoyl phosphate + L-Ornithine <=> Orthophosphate + L-Citrulline (R01398, EC 2.1.3.3). Catalysed by ornithine carbamoyltransferase: argF (CGRAC_1619).
2) L-Citrulline + L-Aspartate <=> N-(L-Arginino)succinate. ATP + L-Citrulline + L-Aspartate <=> AMP + Diphosphate + N-(L-Arginino)succinate (R01954, EC 6.3.4.5). Catalysed by argininosuccinate synthase: argG (CGRAC_1240).
3) N-(L-Arginino)succinate <=> L-Arginine + Fumarate. N-(L-Arginino)succinate <=> Fumarate + L-Arginine (R01086, EC 4.3.2.1). Catalysed by argininosuccinate lyase: argH (CGRAC_0095).

[UDP-BacNAc4NAc biosynthesis, UDP-GlcNAc => UDP-BacNAc4NAc (module M01010, complete in this genome)]
1) UDP-N-acetyl-alpha-D-glucosamine <=> UDP-2-acetamido-4-dehydro-2,6-dideoxyglucose. UDP-N-acetyl-alpha-D-glucosamine <=> UDP-2-acetamido-4-dehydro-2,6-dideoxyglucose + H2O (R10266, EC 4.2.1.135). Catalysed by UDP-N-acetylglucosamine 4,6-dehydratase: pglF (CGRAC_1485).
2) UDP-2-acetamido-4-dehydro-2,6-dideoxyglucose <=> UDP-2-acetamido-4-amino-2,4,6-trideoxy-alpha-D-glucose. UDP-2-acetamido-4-amino-2,4,6-trideoxy-alpha-D-glucose + 2-Oxoglutarate <=> UDP-2-acetamido-4-dehydro-2,6-dideoxyglucose + L-Glutamate (R04529, EC 2.6.1.34). Catalysed by UDP-N-acetylbacillosamine transaminase: pglE (CGRAC_1486).
3) UDP-2-acetamido-4-amino-2,4,6-trideoxy-alpha-D-glucose <=> UDP-N,N'-diacetylbacillosamine. UDP-2-acetamido-4-amino-2,4,6-trideoxy-alpha-D-glucose + Acetyl-CoA <=> UDP-N,N'-diacetylbacillosamine + CoA (R10099, EC 2.3.1.203). Catalysed by UDP-N-acetylbacillosamine N-acetyltransferase: pglD (CGRAC_1487).

[Cysteine biosynthesis, serine => cysteine (module M00021, complete in this genome)]
1) L-Serine <=> O-Acetyl-L-serine. L-Serine + Acetyl-CoA <=> O-Acetyl-L-serine + CoA (R00586, EC 2.3.1.30). Catalysed by serine O-acetyltransferase: cysE (CGRAC_1211).
2) O-Acetyl-L-serine + Hydrogen sulfide <=> L-Cysteine. O-Acetyl-L-serine + Hydrogen sulfide <=> L-Cysteine + Acetate (R00897, EC 2.5.1.47). Catalysed by cysteine synthase: cysK (CGRAC_1092).

[Phosphate acetyltransferase-acetate kinase pathway, acetyl-CoA => acetate (module M00579, complete in this genome)]
1) Acetyl-CoA <=> Acetyl phosphate. Acetyl-CoA + Orthophosphate <=> CoA + Acetyl phosphate (R00230, EC 2.3.1.8). Catalysed by phosphate acetyltransferase: pta (CGRAC_1074).
2) Acetyl phosphate <=> Acetate. ATP + Acetate <=> ADP + Acetyl phosphate (R00315, EC 2.7.2.1). Catalysed by acetate kinase: ackA (CGRAC_1073).

[UDP-ManNAcA biosynthesis, UDP-GlcNAc => UDP-ManNAcA (module M01014, complete in this genome)]
1) UDP-N-acetyl-alpha-D-glucosamine <=> UDP-N-acetyl-D-mannosamine (R00420, EC 5.1.3.14). Catalysed by UDP-N-acetylglucosamine 2-epimerase (non-hydrolysing): CGRAC_0729.
2) UDP-N-acetyl-D-mannosamine <=> UDP-N-acetyl-D-mannosaminouronate. UDP-N-acetyl-D-mannosamine + 2 NAD+ + H2O <=> UDP-N-acetyl-D-mannosaminouronate + 2 NADH + 2 H+ (R03317, EC 1.1.1.336). Catalysed by UDP-N-acetyl-D-mannosaminuronic acid dehydrogenase: CGRAC_0730.

[De novo purine biosynthesis, PRPP + glutamine => IMP (module M00048, partly present)]
1) 5-Phospho-alpha-D-ribose 1-diphosphate + L-Glutamine <=> 5-Phosphoribosylamine. 5-Phosphoribosylamine + Diphosphate + L-Glutamate <=> L-Glutamine + 5-Phospho-alpha-D-ribose 1-diphosphate + H2O (R01072, EC 2.4.2.14). Catalysed by amidophosphoribosyltransferase: purF (CGRAC_0278).
2) 5-Phosphoribosylamine <=> 5'-Phosphoribosylglycinamide. ATP + 5-Phosphoribosylamine + Glycine <=> ADP + Orthophosphate + 5'-Phosphoribosylglycinamide (R04144, EC 6.3.4.13). Catalysed by phosphoribosylamine---glycine ligase: purD (CGRAC_0097).
3) 5'-Phosphoribosylglycinamide <=> 5'-Phosphoribosyl-N-formylglycinamide. 10-Formyltetrahydrofolate + 5'-Phosphoribosylglycinamide <=> Tetrahydrofolate + 5'-Phosphoribosyl-N-formylglycinamide (R04325, EC 2.1.2.2). Catalysed by phosphoribosylglycinamide formyltransferase 1: purN (CGRAC_0076).
4) 5'-Phosphoribosyl-N-formylglycinamide <=> 2-(Formamido)-N1-(5'-phosphoribosyl)acetamidine. ATP + 5'-Phosphoribosyl-N-formylglycinamide + L-Glutamine + H2O <=> ADP + Orthophosphate + 2-(Formamido)-N1-(5'-phosphoribosyl)acetamidine + L-Glutamate (R04463, EC 6.3.5.3). Catalysed by phosphoribosylformylglycinamidine synthase subunit PurS: purS (CGRAC_1300); phosphoribosylformylglycinamidine synthase subunit PurQ / glutaminase: purQ (CGRAC_1299); phosphoribosylformylglycinamidine synthase subunit PurL: purL (CGRAC_1410).
5) 2-(Formamido)-N1-(5'-phosphoribosyl)acetamidine <=> Aminoimidazole ribotide. ATP + 2-(Formamido)-N1-(5'-phosphoribosyl)acetamidine <=> ADP + Orthophosphate + Aminoimidazole ribotide (R04208, EC 6.3.3.1). Catalysed by phosphoribosylformylglycinamidine cyclo-ligase: purM (CGRAC_0160).
6) Aminoimidazole ribotide <=> 5-Carboxyamino-1-(5-phospho-D-ribosyl)imidazole. Reaction R07404. No gene is listed for this step.
7) 5-Carboxyamino-1-(5-phospho-D-ribosyl)imidazole <=> 1-(5-Phospho-D-ribosyl)-5-amino-4-imidazolecarboxylate (R07405, EC 5.4.99.18). Catalysed by 5-(carboxyamino)imidazole ribonucleotide mutase: purE (CGRAC_1725).
8) 1-(5-Phospho-D-ribosyl)-5-amino-4-imidazolecarboxylate <=> 1-(5'-Phosphoribosyl)-5-amino-4-(N-succinocarboxamide)-imidazole. ATP + 1-(5-Phospho-D-ribosyl)-5-amino-4-imidazolecarboxylate + L-Aspartate <=> ADP + Orthophosphate + 1-(5'-Phosphoribosyl)-5-amino-4-(N-succinocarboxamide)-imidazole (R04591, EC 6.3.2.6). Catalysed by phosphoribosylaminoimidazole-succinocarboxamide synthase: purC (CGRAC_1301).
9) 1-(5'-Phosphoribosyl)-5-amino-4-(N-succinocarboxamide)-imidazole <=> 1-(5'-Phosphoribosyl)-5-amino-4-imidazolecarboxamide. 1-(5'-Phosphoribosyl)-5-amino-4-(N-succinocarboxamide)-imidazole <=> Fumarate + 1-(5'-Phosphoribosyl)-5-amino-4-imidazolecarboxamide (R04559, EC 4.3.2.2). Catalysed by adenylosuccinate lyase: purB.
10) 1-(5'-Phosphoribosyl)-5-amino-4-imidazolecarboxamide <=> 1-(5'-Phosphoribosyl)-5-formamido-4-imidazolecarboxamide. 10-Formyltetrahydrofolate + 1-(5'-Phosphoribosyl)-5-amino-4-imidazolecarboxamide <=> Tetrahydrofolate + 1-(5'-Phosphoribosyl)-5-formamido-4-imidazolecarboxamide (R04560, EC 2.1.2.3). Catalysed by phosphoribosylaminoimidazolecarboxamide formyltransferase / IMP cyclohydrolase: purH (CGRAC_1401).
11) 1-(5'-Phosphoribosyl)-5-formamido-4-imidazolecarboxamide <=> IMP. IMP + H2O <=> 1-(5'-Phosphoribosyl)-5-formamido-4-imidazolecarboxamide (R01127, EC 3.5.4.10). Catalysed by phosphoribosylaminoimidazolecarboxamide formyltransferase / IMP cyclohydrolase: purH.

[Reductive pentose phosphate cycle (Calvin cycle) (module M00165, partly present)]
1) CO2 + D-Ribulose 1,5-bisphosphate <=> 3-Phospho-D-glycerate. Reaction R00024. No gene is listed for this step.
2) 3-Phospho-D-glycerate <=> 3-Phospho-D-glyceroyl phosphate. Reaction R01512 (pgk), as in step 4 of module M00003.
3) 3-Phospho-D-glyceroyl phosphate <=> D-Glyceraldehyde 3-phosphate. Reaction R01061 (gapA), as in step 5 of module M00003.
4) D-Glyceraldehyde 3-phosphate <=> Glycerone phosphate. Reaction R01015 (tpiA), as in step 6 of module M00003.
5) D-Glyceraldehyde 3-phosphate + Glycerone phosphate <=> D-Fructose 1,6-bisphosphate. Reaction R01068 (fbaA), as in step 7 of module M00003.
6) D-Fructose 1,6-bisphosphate <=> D-Fructose 6-phosphate. Reaction R00762 (fbp), as in step 8 of module M00003.
7) D-Fructose 6-phosphate + D-Glyceraldehyde 3-phosphate <=> D-Erythrose 4-phosphate + D-Xylulose 5-phosphate (R01067, EC 2.2.1.1). Catalysed by transketolase: tkt (CGRAC_0256).
8) D-Erythrose 4-phosphate + Glycerone phosphate <=> Sedoheptulose 1,7-bisphosphate. Sedoheptulose 1,7-bisphosphate <=> Glycerone phosphate + D-Erythrose 4-phosphate (R01829, EC 4.1.2.13). Catalysed by fructose-bisphosphate aldolase, class II: fbaA.
9) From the product of step 7: D-Erythrose 4-phosphate + D-Fructose 6-phosphate <=> Sedoheptulose 7-phosphate + D-Glyceraldehyde 3-phosphate. Sedoheptulose 7-phosphate + D-Glyceraldehyde 3-phosphate <=> D-Erythrose 4-phosphate + D-Fructose 6-phosphate (R08575, EC 2.2.1.2). Catalysed by transaldolase: tal (CGRAC_0425).
10) From the product of step 8: Sedoheptulose 1,7-bisphosphate <=> Sedoheptulose 7-phosphate. Reaction R01845. No gene is listed for this step.
11) Sedoheptulose 7-phosphate + D-Glyceraldehyde 3-phosphate <=> D-Ribose 5-phosphate + D-Xylulose 5-phosphate (R01641, EC 2.2.1.1). Catalysed by transketolase: tkt.
12) D-Ribose 5-phosphate <=> D-Ribulose 5-phosphate. Reaction R01056. No gene is listed for this step.
13) From the product of step 11: D-Xylulose 5-phosphate <=> D-Ribulose 5-phosphate. D-Ribulose 5-phosphate <=> D-Xylulose 5-phosphate (R01529, EC 5.1.3.1). Catalysed by ribulose-phosphate 3-epimerase: rpe (CGRAC_1687).
14) D-Ribulose 5-phosphate <=> D-Ribulose 1,5-bisphosphate. Reaction R01523. No gene is listed for this step.

[Tetrahydrofolate biosynthesis, GTP => THF (module M00126, partly present)]
1) GTP <=> Formamidopyrimidine nucleoside triphosphate. Reaction R00428 (folE, CGRAC_1721), as in step 1 of module M00988.
2) Formamidopyrimidine nucleoside triphosphate <=> 2,5-Diaminopyrimidine nucleoside triphosphate. Reaction R05046 (folE, CGRAC_1721), as in step 2 of module M00988.
3) 2,5-Diaminopyrimidine nucleoside triphosphate <=> 2,5-Diamino-6-(5'-triphosphoryl-3',4'-trihydroxy-2'-oxopentyl)-amino-4-oxopyrimidine. Reaction R05048 (folE, CGRAC_1721), as in step 3 of module M00988.
4) 2,5-Diamino-6-(5'-triphosphoryl-3',4'-trihydroxy-2'-oxopentyl)-amino-4-oxopyrimidine <=> 7,8-Dihydroneopterin 3'-triphosphate. Reaction R04639 (folE, CGRAC_1721), as in step 4 of module M00988.
5) 7,8-Dihydroneopterin 3'-triphosphate <=> Dihydroneopterin phosphate. Reaction R04638. No gene is listed for this step.
6) Dihydroneopterin phosphate <=> 7,8-Dihydroneopterin. Reaction R04621. No gene is listed for this step.
7) 7,8-Dihydroneopterin <=> 6-(Hydroxymethyl)-7,8-dihydropterin. 7,8-Dihydroneopterin <=> Glycolaldehyde + 6-(Hydroxymethyl)-7,8-dihydropterin (R03504, EC 4.1.2.25). Catalysed by 7,8-dihydroneopterin aldolase/epimerase/oxygenase: folB (CGRAC_1834).
8) 6-(Hydroxymethyl)-7,8-dihydropterin <=> 6-Hydroxymethyl-7,8-dihydropterin diphosphate. ATP + 6-(Hydroxymethyl)-7,8-dihydropterin <=> AMP + 6-Hydroxymethyl-7,8-dihydropterin diphosphate (R03503, EC 2.7.6.3). Catalysed by 2-amino-4-hydroxy-6-hydroxymethyldihydropteridine diphosphokinase: folK (CGRAC_1953).
9) From the product of step 7: 6-(Hydroxymethyl)-7,8-dihydropterin <=> Dihydropteroate. 6-(Hydroxymethyl)-7,8-dihydropterin + 4-Aminobenzoate <=> Dihydropteroate + H2O (R03066, EC 2.5.1.15). Catalysed by dihydropteroate synthase: folP (CGRAC_1451).
10) From the product of step 8: 6-Hydroxymethyl-7,8-dihydropterin diphosphate <=> Dihydropteroate. 6-Hydroxymethyl-7,8-dihydropterin diphosphate + 4-Aminobenzoate <=> Diphosphate + Dihydropteroate (R03067, EC 2.5.1.15). Catalysed by dihydropteroate synthase: folP.
11) Dihydropteroate <=> Dihydrofolate. ATP + Dihydropteroate + L-Glutamate <=> ADP + Orthophosphate + Dihydrofolate (R02237, EC 6.3.2.12, 6.3.2.17). Catalysed by dihydrofolate synthase / folylpolyglutamate synthase: folC (CGRAC_0720).
12) Dihydrofolate <=> Tetrahydrofolate. Reaction R00936 or R00939. No gene is listed for this step.

[KDO2-lipid A biosynthesis, Raetz pathway, LpxL-LpxM type (module M00060, partly present)]
1) UDP-N-acetyl-alpha-D-glucosamine <=> UDP-3-O-(3-hydroxytetradecanoyl)-N-acetylglucosamine. (3R)-3-Hydroxytetradecanoyl-[acyl-carrier protein] + UDP-N-acetyl-alpha-D-glucosamine <=> Acyl-carrier protein + UDP-3-O-(3-hydroxytetradecanoyl)-N-acetylglucosamine (R04567, EC 2.3.1.129). Catalysed by UDP-N-acetylglucosamine acyltransferase: lpxA (CGRAC_0285).
2) UDP-3-O-(3-hydroxytetradecanoyl)-N-acetylglucosamine <=> UDP-3-O-(3-hydroxytetradecanoyl)-D-glucosamine. UDP-3-O-(3-hydroxytetradecanoyl)-N-acetylglucosamine + H2O <=> UDP-3-O-(3-hydroxytetradecanoyl)-D-glucosamine + Acetate (R04587, EC 3.5.1.108). Catalysed by UDP-3-O-[3-hydroxymyristoyl] N-acetylglucosamine deacetylase: lpxC (CGRAC_0647).
3) UDP-3-O-(3-hydroxytetradecanoyl)-D-glucosamine <=> UDP-2,3-bis(3-hydroxytetradecanoyl)glucosamine. UDP-3-O-(3-hydroxytetradecanoyl)-D-glucosamine + (3R)-3-Hydroxytetradecanoyl-[acyl-carrier protein] <=> UDP-2,3-bis(3-hydroxytetradecanoyl)glucosamine + Acyl-carrier protein (R04550, EC 2.3.1.191). Catalysed by UDP-3-O-[3-hydroxymyristoyl] glucosamine N-acyltransferase: lpxD (CGRAC_1078).
4) UDP-2,3-bis(3-hydroxytetradecanoyl)glucosamine <=> Lipid X. UDP-2,3-bis(3-hydroxytetradecanoyl)glucosamine + H2O <=> UMP + Lipid X (R04549, EC 3.6.1.54). Catalysed by UDP-2,3-diacylglucosamine hydrolase: lpxH (CGRAC_0423).
5) UDP-2,3-bis(3-hydroxytetradecanoyl)glucosamine + Lipid X <=> Lipid A disaccharide. UDP-2,3-bis(3-hydroxytetradecanoyl)glucosamine + Lipid X <=> UDP + Lipid A disaccharide (R04606, EC 2.4.1.182). Catalysed by lipid-A-disaccharide synthase: lpxB (CGRAC_0420).
6) Lipid A disaccharide <=> 2,3,2'3'-Tetrakis(3-hydroxytetradecanoyl)-D-glucosaminyl-1,6-beta-D-glucosamine 1,4'-bisphosphate. ATP + Lipid A disaccharide <=> ADP + 2,3,2'3'-Tetrakis(3-hydroxytetradecanoyl)-D-glucosaminyl-1,6-beta-D-glucosamine 1,4'-bisphosphate (R04657, EC 2.7.1.130). Catalysed by tetraacyldisaccharide 4'-kinase: lpxK (CGRAC_0912).
7) 2,3,2'3'-Tetrakis(3-hydroxytetradecanoyl)-D-glucosaminyl-1,6-beta-D-glucosamine 1,4'-bisphosphate <=> 3-Deoxy-D-manno-octulosonyl-lipid IV(A). 2,3,2'3'-Tetrakis(3-hydroxytetradecanoyl)-D-glucosaminyl-1,6-beta-D-glucosamine 1,4'-bisphosphate + CMP-3-deoxy-D-manno-octulosonate <=> 3-Deoxy-D-manno-octulosonyl-lipid IV(A) + CMP (R04658, EC 2.4.99.12). Catalysed by 3-deoxy-D-manno-octulosonic-acid transferase: kdtA (CGRAC_1719).
8) 3-Deoxy-D-manno-octulosonyl-lipid IV(A) <=> KDO2-lipid IVA. 3-Deoxy-D-manno-octulosonyl-lipid IV(A) + CMP-3-deoxy-D-manno-octulosonate <=> KDO2-lipid IVA + CMP (R05074, EC 2.4.99.13). Catalysed by 3-deoxy-D-manno-octulosonic-acid transferase: kdtA.
9) KDO2-lipid IVA <=> Lauroyl-KDO2-lipid IV(A). Dodecanoyl-[acyl-carrier protein] + KDO2-lipid IVA <=> Lauroyl-KDO2-lipid IV(A) + Acyl-carrier protein (R05146, EC 2.3.1.241). Catalysed by Kdo2-lipid IVA lauroyltransferase/acyltransferase: waaM (CGRAC_1420).
10) Lauroyl-KDO2-lipid IV(A) <=> KDO2-lipid A. Reaction R05075. No gene is listed for this step.

[Riboflavin biosynthesis, plants and bacteria, GTP => riboflavin/FMN/FAD (module M00125, partly present)]
1) GTP <=> 2,5-Diamino-6-(5-phospho-D-ribosylamino)pyrimidin-4(3H)-one. GTP + 4 H2O <=> Formate + 2,5-Diamino-6-(5-phospho-D-ribosylamino)pyrimidin-4(3H)-one + 2 Orthophosphate (R00425, EC 3.5.4.25). Catalysed by GTP cyclohydrolase II: ribA (CGRAC_1623); 3,4-dihydroxy 2-butanone 4-phosphate synthase / GTP cyclohydrolase II: ribAB (CGRAC_0793).
